Pathway: Selenocompound metabolism - Streptococcus pneumoniae SPN034183 (serotype 3)
KEGG pathway spnu00450
Organism: Streptococcus pneumoniae SPN034183 (serotype 3) (Prokaryotes > Bacteria > Bacilli > Streptococcus)
Genes are placed on KEGG's reference pathway by orthology. The organism may not use every step.
Class: Metabolism > Metabolism of other amino acids

## Reactions
  L-Selenocysteine => L-Alanine + Hydrogen selenide. L-Selenocysteine + Reduced acceptor <=> Hydrogen selenide + L-Alanine + Acceptor (R03599, EC 4.4.1.16). Catalysed by cysteine desulfurase / selenocysteine lyase: csdB (SPN034183_07790).
  L-Selenocysteine => L-Selenocystathionine. O-Phosphorylhomoserine + L-Selenocysteine <=> L-Selenocystathionine + Orthophosphate (R04944, EC 2.5.1.48). Catalysed by cystathionine gamma-synthase: SPN034183_13360.
  L-Selenocystathionine => Selenohomocysteine. L-Selenocystathionine + H2O <=> Selenohomocysteine + Ammonia + Pyruvate (R04941, EC 4.4.1.13). Catalysed by cysteine-S-conjugate beta-lyase: SPN034183_13350.
  Selenohomocysteine => L-Selenomethionine. Selenohomocysteine + 5-Methyltetrahydropteroyltri-L-glutamate <=> L-Selenomethionine + Tetrahydropteroyltri-L-glutamate (R09365, EC 2.1.1.14). Catalysed by 5-methyltetrahydropteroyltriglutamate--homocysteine methyltransferase: metE (SPN034183_05400).
  L-Selenomethionine => Selenomethionyl-tRNA(Met). ATP + L-Selenomethionine + tRNA(Met) <=> AMP + Diphosphate + Selenomethionyl-tRNA(Met) (R04773, EC 6.1.1.10). Catalysed by methionyl-tRNA synthetase: metG (SPN034183_07140).
  L-Selenocysteine => L-Selenocystathionine. O-Succinyl-L-homoserine + L-Selenocysteine <=> L-Selenocystathionine + Succinate (R04946, EC 2.5.1.48). Catalysed by cystathionine gamma-synthase: SPN034183_13360.
  Selenite => Hydrogen selenide. Hydrogen selenide + 3 NADP+ + 3 H2O <=> Selenite + 3 NADPH + 5 H+ (R03596, EC 1.8.1.9). Catalysed by thioredoxin reductase (NADPH): SPN034183_12800.
  Methylselenic acid => Methaneselenol. 2 NADPH + 2 H+ + Methylselenic acid <=> 2 NADP+ + 2 H2O + Methaneselenol (R09372, EC 1.8.1.9). Catalysed by thioredoxin reductase (NADPH): SPN034183_12800.
